L_lactis_310 (DriesClose/Validation-PaRMMoSaHN): menaquinol-9 biosynthesis
Organism: an organism or community that the file does not name
3 reactions and 1 gene.

1. rxn04674, EC 2.1.1.163
   S-Adenosyl-L-methionine + Demethylphylloquinone → H+ + S-Adenosyl-homocysteine + Vitamin K1  (cytosol)
   Genes: MAHDIM_09405

2. S-adenosylmethione:2-demthylmenaquinole methyltransferase (menaquinone 8), EC 2.1.1.163
   S-Adenosyl-L-methionine + 2-Demethylmenaquinol 8 → H+ + S-Adenosyl-homocysteine + Menaquinol 8  (cytosol)
   Genes: MAHDIM_09405

3. RXN-9220, EC 2.1.1.163
   S-Adenosyl-L-methionine + 2-[(2E,6E,10E,14E,18E)-3,7,11,15,19,23-hexamethyltetracosa-2,6,10,14,18,22-hexaen-1-yl]naphthalene-1,4-diol → H+ + S-Adenosyl-homocysteine + Menaquinol6  (cytosol)
   Genes: MAHDIM_09405